Glutamate metabolism in an organism or community that the file does not name
Subsystem of SRR9222462.asm1 (Gibbons-Lab/2021_microbiome_course_data), a genome-scale metabolic model of an organism or community that the file does not name. It holds 8 reactions and 11 genes.
The model file names no subsystems; reactions are grouped by the subsystem or pathway that their identifiers have in BiGG, VMH, KEGG or MetaCyc, so a group may be only a fragment of its pathway.

1. Glutaminase (GLUNpp), EC 1.4.1.13, 1.4.7.1, 3.5.1.2, 3.5.1.38, 4.3.3.6, 6.3.4.2, 6.3.5.2, 6.3.5.4, 6.3.5.5
   L-Glutamine + H2O -> L-Glutamate + Ammonium  (periplasm)
   Genes: k141_55_10

2. UDP N acetylglucosamine diphosphorylase (UDPACGLP), EC 2.7.7.23
   N-Acetyl-D-glucosamine 1-phosphate + H+ + UTP <-> Diphosphate + UDP-N-acetyl-D-galactosamine  (cytosol)
   Genes: k141_50_25

3. Glutamine synthetase (GLNS), EC 6.3.1.2
   ATP + L-Glutamate + Ammonium -> ADP + L-Glutamine + H+ + Phosphate  (cytosol)
   Genes: k141_95_121

4. Glutaminase (GLUN), EC 1.4.1.13, 1.4.7.1, 3.5.1.2, 3.5.1.38, 4.3.3.6, 6.3.4.2, 6.3.5.2, 6.3.5.4, 6.3.5.5
   L-Glutamine + H2O -> L-Glutamate + Ammonium  (cytosol)
   Genes: k141_23_86 or k141_23_87 or k141_29_27 or k141_2_68

5. Glutamate dehydrogenase  NAD (GLUDxi), EC 1.4.1.2, 1.4.1.3, 1.4.1.4
   L-Glutamate + H2O + NAD+ <-> 2-Oxoglutarate + H+ + NADH + Ammonium  (cytosol)
   Genes: k141_124_11

6. Glutamate dehydrogenase (NADP) (GLUDy), EC 1.4.1.13, 1.4.1.3, 1.4.1.4
   L-Glutamate + H2O + NADP+ <-> 2-Oxoglutarate + H+ + NADPH + Ammonium  (cytosol)
   Genes: k141_124_11 or (k141_124_9 and k141_29_27)

7. Glutamate synthase  NADH2 (GLUSx), EC 1.4.1.14
   2-Oxoglutarate + L-Glutamine + H+ + NADH -> 2 L-Glutamate + NAD+  (cytosol)
   Genes: k141_124_9 or k141_29_27 or (k141_124_8 and k141_124_9)

8. Glutamate synthase (NADPH) (GLUSy), EC 1.4.1.13
   2-Oxoglutarate + L-Glutamine + H+ + NADPH -> 2 L-Glutamate + NADP+  (cytosol)
   Genes: k141_124_9 or k141_23_37 or k141_29_27 or (k141_124_8 and k141_124_9) or (k141_124_9 and k141_29_27)

Genes: k141_95_121, k141_124_11, k141_124_9, k141_29_27, k141_23_86, k141_23_87, k141_2_68, k141_55_10, k141_124_8, k141_23_37, k141_50_25